AGORA2 Leuconostoc gelidum subsp gasicomitatum C122c: Butanoate metabolism
Organism: Leuconostoc gelidum subsp gasicomitatum C122c
5 reactions and 7 genes.
Reactions are grouped by the subsystem they have in other AGORA2 strains.

reaction | equation | compartment | EC | gene rule | PMID
ACLDC: acetolactate decarboxylase | (S)-2-Acetolactate + proton => (R)-Acetoin + Carbon dioxide | cytoplasm | 4.1.1.5 | C122C_RS00875 | -
ACTNDH: acetoin dehydrogenase complex | (R)-Acetoin + Coenzyme A + Nicotinamide adenine dinucleotide <=> Acetaldehyde + Acetyl-CoA + proton + Nicotinamide adenine dinucleotide - reduced | cytoplasm | 2.3.1.190 | C122C_RS01040 and C122C_RS01035 and C122C_RS01050 and unknown gene | -
BTDD_RR: R R butanediol dehydrogenase | R R 2 3 Butanediol + Nicotinamide adenine dinucleotide <=> (R)-Acetoin + proton + Nicotinamide adenine dinucleotide - reduced | cytoplasm | 1.1.1.4 | C122C_RS08840 | -
SBTDOX: (S,S)-Butane-2,3-diol:NAD+ oxidoreductase | (S,S)-2,3-Butanediol + Nicotinamide adenine dinucleotide <=> (S)-Acetoin + proton + Nicotinamide adenine dinucleotide - reduced | cytoplasm | 1.1.1.76 | C122C_RS00645 | -
SSALxr: succinate-semialdehyde dehydrogenase (NAD), reversible | Water + Nicotinamide adenine dinucleotide + Succinic semialdehyde <=> 2 proton + Nicotinamide adenine dinucleotide - reduced + Succinate | cytoplasm | 1.2.1.16, 1.2.1.24 | C122C_RS04055 | -